MetaCyc:pyrimidine deoxyribonucleotides de novo biosynthesis II in Arabidopsis thaliana
Subsystem of Model Exported from COBRA Toolbox (emilpaulitz/PCM), a genome-scale metabolic model of Arabidopsis thaliana. It holds 5 reactions and 3 genes.

1. ATP:dTDP phosphotransferase (R02093), EC 2.7.4.6
   Adenosine 5-triphosphate + H+, proton + dTDP ⇌ Adenosine 5-diphosphate + dTTP  (chloroplast)
   Genes: NDPK3 [At4g11010] or NDPK2 [At5g63310] or AT4G23900 [At4g23900]

2. ATP:dTMP phosphotransferase (R02094), EC 2.7.4.12, 2.7.4.9
   Adenosine 5-triphosphate + H+, proton + dTMP → Adenosine 5-diphosphate + dTDP  (chloroplast)
   Note: Imported from aragem model, gpr from Uniprot

3. dUTP nucleotidohydrolase (R02100), EC 3.6.1.23
   H2O, water + H+, proton + dUTP → Diphosphate, Pyrophosphate + dUMP  (chloroplast)
   Genes: unknown gene
   Note: Evidence and GPR from Uniprot or BRENDA

4. UTP:formate 2'-oxidoreductase (R11635), EC 1.1.98.6
   Formate + Uridine triphosphate + H+, proton → H2O, water + CO2, carbon dioxide + dUTP  (chloroplast)
   Note: Evidence and GPR from Uniprot or BRENDA

5. dCTP aminohydrolase (R02325), EC 3.5.4.13
   H2O, water + dCTP → Ammonia + 3 H+, proton + dUTP  (chloroplast)
   Note: Evidence and GPR from Uniprot or BRENDA

Genes: NDPK3, NDPK2, AT4G23900